Oscillatoria-nigro-viridis (paromita98/RECONSTRUCTION-OF-GENOME-SCALE-METABOLIC-MODEL): PWY-8411
Organism: an organism or community that the file does not name
8 reactions and 3 genes.

1. Arachidonate:oxygen 15-oxidoreductase (rxn01164_c0), EC 1.13.11.33
   O2 + Arachidonate => 15(S)-HPETE  (cytosol)
   Genes: NC_019729_1_5997740_5999464

2. Arachidonate:oxygen 5-oxidoreductase (rxn01166_c0), EC 1.13.11.34
   O2 + Arachidonate => 5(S)-HPETE  (cytosol)
   Genes: NC_019729_1_5997995_5999464

3. arachidonate:oxygen 5-oxidoreductase (rxn02193_c0), EC 1.13.11.34
   5(S)-HPETE => H2O + LTA4  (cytosol)
   Genes: NC_019729_1_5997995_5999464

4. arachidonate:oxygen 12-oxidoreductase (rxn01167_c0), EC 1.13.11.31
   O2 + Arachidonate => 12(S)-HPETE  (cytosol)

5. Linoleate:oxygen 13-oxidoreductase (rxn02590_c0), EC 1.13.11.12
   O2 + Linoleate => 13(S)-HPODE  (cytosol)
   Genes: NC_019729_1_5997740_5999464

6. (15S)-15-Hydroxy-5,8,11-cis-13-trans-icosatetraenoate:NAD+ 15-oxidoreductase (rxn03112_c0), EC 1.1.1.232
   NAD + 15(S)-HETE <=> H+ + NADH + 15-OxoETE  (cytosol)
   Genes: NC_019729_1_5644979_5646181

7. (15S)-15-Hydroxy-5,8,11-cis-13-trans-icosatetraenoate:NADP+ 15-oxidoreductase (rxn03113_c0), EC 1.1.1.232
   NADP + 15(S)-HETE <=> H+ + NADPH + 15-OxoETE  (cytosol)
   Genes: NC_019729_1_5644979_5646181

8. Arachidonate 5-lipoxygenase (rxn12169_c0), EC 1.13.11.34
   O2 + Arachidonate => H2O + LTA4  (cytosol)
   Genes: NC_019729_1_5997995_5999464